Galactose metabolism in Staphylococcus aureus subsp aureus HO 5096 0412
Subsystem of AGORA2 Staphylococcus aureus subsp aureus HO 5096 0412, a genome-scale metabolic model of Staphylococcus aureus subsp aureus HO 5096 0412, version 2.01. It holds 9 reactions and 6 genes.

1. 6-phospho-beta-galactosidase, EC 3.2.1.85
   Water + Lactose 6-phosphate ⇌ 6-Phospho-D-galactose + D-glucose  (cytosol)

2. 6-phospho-beta-galactosidase, EC 3.2.1.85
   Water + Lactose 6-phosphate ⇌ 6-Phospho-D-galactose + beta D-glucose  (cytosol)
   Genes: SAEMRSA15_RS11555

3. galactose-6-phosphate isomerase, EC 5.3.1.26
   6-Phospho-D-galactose ⇌ D-Tagatose 6-phosphate  (cytosol)

4. Galactitol-1-phosphate dehydrogenase, EC 1.1.1.251
   Galactitol 1-phosphate + Nicotinamide adenine dinucleotide ⇌ proton + Nicotinamide adenine dinucleotide - reduced + D-Tagatose 6-phosphate  (cytosol)
   Genes: SAEMRSA15_RS01110

5. Galactokinase, EC 2.7.1.6
   ATP + D-Galactose → ADP + D-galactopyranose 1-phosphate + proton  (cytosol)

6. UDPglucose-Hexose-1-Phosphate Uridylyltransferase, EC 2.7.7.12
   D-galactopyranose 1-phosphate + UDPglucose ⇌ D-Glucose 1-phosphate + UDP-D-galactose(2-)  (cytosol)

7. UTP-Glucose-1-Phosphate Uridylyltransferase, EC 2.7.7.9
   D-Glucose 1-phosphate + proton + UTP ⇌ Diphosphate + UDPglucose  (cytosol)
   Genes: SAEMRSA15_RS13210

8. UDPglucose 4-Epimerase, EC 5.1.3.2
   UDPglucose ⇌ UDP-D-galactose(2-)  (cytosol)
   Genes: SAEMRSA15_RS00505 or SAEMRSA15_RS00680

9. Tagatose-bisphosphate aldolase, EC 4.1.2.40
   D-Tagatose 1,6-biphosphate ⇌ Dihydroxyacetone phosphate + Glyceraldehyde 3-phosphate  (cytosol)
   Genes: SAEMRSA15_RS11570

Genes: SAEMRSA15_RS11555, SAEMRSA15_RS13210, SAEMRSA15_RS01110, SAEMRSA15_RS11570, SAEMRSA15_RS00505, SAEMRSA15_RS00680